Pathway: beta-Alanine metabolism - Mucilaginibacter sp. PAMC 26640
KEGG pathway mup00410
Organism: Mucilaginibacter sp. PAMC 26640 (Prokaryotes > Bacteria > Bacteroidota > Mucilaginibacter)
Projected from a reference pathway through KEGG orthologs, so not all of it need apply to this organism.
Class: Metabolism > Metabolism of other amino acids

## Reactions
beta-Alanine => Pantothenate. ATP + (R)-Pantoate + beta-Alanine <=> AMP + Diphosphate + Pantothenate (R02473, EC 6.3.2.1). Catalysed by pantoate--beta-alanine ligase: A0256_06085.
L-Aspartate => beta-Alanine. L-Aspartate <=> beta-Alanine + CO2 (R00489, EC 4.1.1.11). Catalysed by aspartate 1-decarboxylase: A0256_06080, A0256_14080.
